EMBL GEMs Syntrophus aciditrophicus SB: Membrane Lipid Metabolism
Organism: Syntrophus aciditrophicus SB
43 reactions and 18 genes.
The model file names no subsystems; reactions are grouped by the subsystem or pathway that their identifiers have in BiGG, VMH, KEGG or MetaCyc, so a group may be only a fragment of its pathway.

1. Acetyl-CoA C-acetyltransferase (ACACT1r), EC 2.3.1.9
   2 Acetyl-CoA ⇌ Acetoacetyl-CoA + CoA  (cytosol)
   Genes: WP_011418536.1 or WP_011418897.1

2. 3-hydroxyacyl-CoA dehydrogenase (acetoacetyl-CoA) (HACD1), EC 1.1.1.35
   Acetoacetyl-CoA + H+ + NADH ⇌ (S)-3-Hydroxybutanoyl-CoA + NAD+  (cytosol)
   Genes: WP_011417814.1

3. 3-hydroxyacyl-CoA dehydratase (3-hydroxybutanoyl-CoA) (ECOAH1), EC 4.2.1.55
   (S)-3-Hydroxybutanoyl-CoA ⇌ Crotonoyl-CoA + H2O  (cytosol)
   Genes: WP_011418920.1 or WP_011418964.1 or WP_041584930.1

4. Acyl-CoA dehydrogenase (butanoyl-CoA) (ACOAD1f), EC 1.3.99.3
   Butanoyl-CoA + FAD ⇌ Crotonoyl-CoA + FADH2  (cytosol)
   Genes: WP_011416134.1 or WP_011417920.1 or WP_041584574.1

5. 3-hydroxyacyl-CoA dehydrogenase (acetoacetyl-CoA) (HACD1i), EC 1.1.1.35
   (S)-3-Hydroxybutanoyl-CoA + NAD+ → Acetoacetyl-CoA + H+ + NADH  (cytosol)
   Genes: WP_011417095.1

6. Acetyl-CoA carboxylase (ACCOAC), EC 6.4.1.2
   Acetyl-CoA + ATP + Bicarbonate → ADP + H+ + Malonyl-CoA + Phosphate  (cytosol)

7. Malonyl-CoA-ACP transacylase (MCOATA), EC 2.3.1.86
   Acyl carrier protein + Malonyl-CoA ⇌ CoA + Malonyl-[acyl-carrier protein]  (cytosol)
   Genes: WP_011418878.1 or (WP_011416103.1 and WP_011418878.1)

8. Beta-ketoacyl-ACP synthase (KAS14), EC 2.3.1.86
   Acetyl-ACP + H+ + Malonyl-[acyl-carrier protein] → Acyl carrier protein + Acetoacetyl-ACP + CO2  (cytosol)
   Genes: WP_011416116.1 or WP_011416290.1 or WP_011418880.1 or WP_011418884.1 or WP_041584567.1 or (WP_011418880.1 and WP_041584567.1)

9. Acetyl-CoA ACP transacylase (ACOATA), EC 2.3.1.86
   Acyl carrier protein + Acetyl-CoA ⇌ Acetyl-ACP + CoA  (cytosol)
   Genes: WP_011416116.1 or WP_011416290.1 or WP_011418880.1 or WP_041584567.1 or (WP_011416103.1 and WP_011418880.1)

10. Beta-ketoacyl-ACP synthase (2) (KAS15), EC 2.3.1.180
   Acetyl-CoA + H+ + Malonyl-[acyl-carrier protein] → Acetoacetyl-ACP + CO2 + CoA  (cytosol)
   Genes: WP_011416290.1 or WP_011418880.1 or WP_041584567.1 or (WP_011418880.1 and WP_041584567.1)

11. 3-hydroxy-myristoyl-ACP synthesis (KAS16)
   Dodecanoyl-ACP (n-C12:0ACP) + 2 H+ + Malonyl-[acyl-carrier protein] + NADPH → (R)-3-Hydroxytetradecanoyl-[acyl-carrier protein] + Acyl carrier protein + CO2 + NADP+  (cytosol)
   Genes: (WP_011418884.1 and WP_041584748.1) or (WP_041584567.1 and WP_041584748.1) or (WP_011418880.1 and WP_041584567.1 and WP_041584748.1)

12. Malonyl-ACP decarboxylase (MACPD), EC 4.1.1.87
   H+ + Malonyl-[acyl-carrier protein] → Acetyl-ACP + CO2  (cytosol)
   Genes: WP_011416290.1 or WP_011418884.1 or WP_041584567.1

13. Acyl-CoA dehydrogenase (hexanoyl-CoA) (ACOAD2f), EC 1.3.99.3
   FAD + Hexanoyl-CoA (n-C6:0CoA) ⇌ FADH2 + Trans-Hex-2-enoyl-CoA  (cytosol)
   Genes: WP_011416134.1 or WP_011417920.1 or WP_041584574.1

14. 3-hydroxyacyl-CoA dehydratase (3-hydroxyhexanoyl-CoA) (ECOAH2), EC 4.2.1.74
   (S)-3-Hydroxyhexanoyl-CoA ⇌ H2O + Trans-Hex-2-enoyl-CoA  (cytosol)
   Genes: WP_011418920.1 or WP_011418964.1 or WP_041584930.1

15. Acyl-CoA dehydrogenase (octanoyl-CoA) (ACOAD3f), EC 1.3.99.3
   FAD + Octanoyl-CoA (n-C8:0CoA) ⇌ FADH2 + Trans-Oct-2-enoyl-CoA  (cytosol)
   Genes: WP_011416134.1 or WP_011417920.1 or WP_041584574.1

16. 3-hydroxyacyl-CoA dehydratase (3-hydroxyoctanoyl-CoA) (ECOAH3), EC 4.2.1.74
   (S)-3-Hydroxyoctanoyl-CoA ⇌ H2O + Trans-Oct-2-enoyl-CoA  (cytosol)
   Genes: WP_011418920.1 or WP_011418964.1 or WP_041584930.1

17. Acyl-CoA dehydrogenase (decanoyl-CoA) (ACOAD4f), EC 1.3.99.3
   Decanoyl-CoA (n-C10:0CoA) + FAD ⇌ Trans-Dec-2-enoyl-CoA + FADH2  (cytosol)
   Genes: WP_011416134.1 or WP_011417920.1 or WP_041584574.1

18. 3-hydroxyacyl-CoA dehydratase (3-hydroxydecanoyl-CoA) (ECOAH4), EC 4.2.1.74
   (S)-3-Hydroxydecanoyl-CoA ⇌ Trans-Dec-2-enoyl-CoA + H2O  (cytosol)
   Genes: WP_011418920.1 or WP_011418964.1 or WP_041584930.1

19. Acyl-CoA dehydrogenase (dodecanoyl-CoA) (ACOAD5f), EC 1.3.99.3
   Dodecanoyl-CoA (n-C12:0CoA) + FAD → Trans-Dodec-2-enoyl-CoA + FADH2  (cytosol)
   Genes: WP_011416134.1 or WP_011417920.1 or WP_041584574.1

20. 3-hydroxyacyl-CoA dehydratase (3-hydroxydodecanoyl-CoA) (ECOAH5), EC 4.2.1.74
   (S)-3-Hydroxydodecanoyl-CoA ⇌ Trans-Dodec-2-enoyl-CoA + H2O  (cytosol)
   Genes: WP_011418920.1 or WP_011418964.1 or WP_041584930.1

21. Acyl-CoA dehydrogenase (tetradecanoyl-CoA) (ACOAD6f), EC 1.3.99.3
   FAD + Tetradecanoyl-CoA (n-C14:0CoA) ⇌ FADH2 + Trans-Tetradec-2-enoyl-CoA  (cytosol)
   Genes: WP_011416134.1 or WP_011417920.1 or WP_041584574.1

22. 3-cis-2-trans-enoyl-CoA isomerase (CTECOAI6), EC 5.3.3.8
   Tetradecenoyl-CoA (n-C14:1CoA) ⇌ Trans-Tetradec-2-enoyl-CoA  (cytosol)
   Genes: WP_011417095.1 or WP_011418920.1 or WP_011418964.1

23. 3-hydroxyacyl-CoA dehydratase (3-hydroxytetradecanoyl-CoA) (ECOAH6), EC 4.2.1.74
   (S)-3-Hydroxytetradecanoyl-CoA ⇌ H2O + Trans-Tetradec-2-enoyl-CoA  (cytosol)
   Genes: WP_011418920.1 or WP_011418964.1 or WP_041584930.1

24. Acyl-CoA dehydrogenase (hexadecanoyl-CoA) (ACOAD7f), EC 1.3.99.3
   FAD + Palmitoyl-CoA (n-C16:0CoA) ⇌ FADH2 + Trans-Hexadec-2-enoyl-CoA  (cytosol)
   Genes: WP_011416134.1 or WP_011417920.1 or WP_041584574.1

25. 3-cis-2-trans-enoyl-CoA isomerase (CTECOAI7), EC 5.3.3.8
   Hexadecenoyl-CoA (n-C16:1CoA) ⇌ Trans-Hexadec-2-enoyl-CoA  (cytosol)
   Genes: WP_011417095.1 or WP_011418920.1 or WP_011418964.1

26. 3-hydroxyacyl-CoA dehydratase (3-hydroxyhexadecanoyl-CoA) (ECOAH7), EC 4.2.1.74
   (S)-3-Hydroxyhexadecanoyl-CoA ⇌ H2O + Trans-Hexadec-2-enoyl-CoA  (cytosol)
   Genes: WP_011418920.1 or WP_011418964.1 or WP_041584930.1

27. Acyl-CoA dehydrogenase (octadecanoyl-CoA) (ACOAD8f)
   FAD + Stearoyl-CoA (n-C18:0CoA) ⇌ FADH2 + Trans-Octadec-2-enoyl-CoA  (cytosol)
   Genes: WP_011416134.1 or WP_011417920.1 or WP_041584574.1

28. 3-cis-2-trans-enoyl-CoA isomerase (CTECOAI8), EC 5.3.3.8
   Octadecenoyl-CoA (n-C18:1CoA) ⇌ Trans-Octadec-2-enoyl-CoA  (cytosol)
   Genes: WP_011417095.1 or WP_011418920.1 or WP_011418964.1

29. 3-hydroxyacyl-CoA dehydratase (3-hydroxyoctadecanoyl-CoA) (ECOAH8), EC 4.2.1.134
   (S)-3-Hydroxyoctadecanoyl-CoA ⇌ H2O + Trans-Octadec-2-enoyl-CoA  (cytosol)
   Genes: WP_011418920.1 or WP_011418964.1

30. 3-hydroxyacyl-CoA dehydrogenase (3-oxohexanoyl-CoA) (HACD2), EC 1.1.1.35
   3-Oxohexanoyl-CoA + H+ + NADH ⇌ (S)-3-Hydroxyhexanoyl-CoA + NAD+  (cytosol)
   Genes: WP_011417814.1

31. 3-hydroxyacyl-CoA dehydrogenase (3-oxohexanoyl-CoA) (HACD2i), EC 1.1.1.35
   (S)-3-Hydroxyhexanoyl-CoA + NAD+ → 3-Oxohexanoyl-CoA + H+ + NADH  (cytosol)
   Genes: WP_011417095.1

32. 3-hydroxyacyl-CoA dehydrogenase (3-oxooctanoyl-CoA) (HACD3), EC 1.1.1.35
   3-Oxooctanoyl-CoA + H+ + NADH ⇌ (S)-3-Hydroxyoctanoyl-CoA + NAD+  (cytosol)
   Genes: WP_011417814.1

33. 3-hydroxyacyl-CoA dehydrogenase (3-oxooctanoyl-CoA) (HACD3i), EC 1.1.1.35
   (S)-3-Hydroxyoctanoyl-CoA + NAD+ → 3-Oxooctanoyl-CoA + H+ + NADH  (cytosol)
   Genes: WP_011417095.1

34. 3-hydroxyacyl-CoA dehydrogenase (3-oxodecanoyl-CoA) (HACD4), EC 1.1.1.35
   3-Oxodecanoyl-CoA + H+ + NADH ⇌ (S)-3-Hydroxydecanoyl-CoA + NAD+  (cytosol)
   Genes: WP_011417814.1

35. 3-hydroxyacyl-CoA dehydrogenase (3-oxodecanoyl-CoA) (HACD4i), EC 1.1.1.35
   (S)-3-Hydroxydecanoyl-CoA + NAD+ → 3-Oxodecanoyl-CoA + H+ + NADH  (cytosol)
   Genes: WP_011417095.1

36. 3-hydroxyacyl-CoA dehydrogenase (3-oxododecanoyl-CoA) (HACD5), EC 1.1.1.35
   3-Oxododecanoyl-CoA + H+ + NADH ⇌ (S)-3-Hydroxydodecanoyl-CoA + NAD+  (cytosol)
   Genes: WP_011417814.1

37. 3-hydroxyacyl-CoA dehydrogenase (3-oxododecanoyl-CoA) (HACD5i), EC 1.1.1.35
   (S)-3-Hydroxydodecanoyl-CoA + NAD+ → 3-Oxododecanoyl-CoA + H+ + NADH  (cytosol)
   Genes: WP_011417095.1

38. 3-hydroxyacyl-CoA dehydrogenase (3-oxotetradecanoyl-CoA) (HACD6), EC 1.1.1.35
   3-Oxotetradecanoyl-CoA + H+ + NADH ⇌ (S)-3-Hydroxytetradecanoyl-CoA + NAD+  (cytosol)
   Genes: WP_011417814.1

39. 3-hydroxyacyl-CoA dehydrogenase (3-oxotetradecanoyl-CoA) (HACD6i), EC 1.1.1.35
   (S)-3-Hydroxytetradecanoyl-CoA + NAD+ → 3-Oxotetradecanoyl-CoA + H+ + NADH  (cytosol)
   Genes: WP_011417095.1

40. 3-hydroxyacyl-CoA dehydrogenase (3-oxohexadecanoyl-CoA) (HACD7), EC 1.1.1.35
   3-Oxohexadecanoyl-CoA + H+ + NADH ⇌ (S)-3-Hydroxyhexadecanoyl-CoA + NAD+  (cytosol)
   Genes: WP_011417814.1

41. 3-hydroxyacyl-CoA dehydrogenase (3-oxohexadecanoyl-CoA) (HACD7i), EC 1.1.1.35
   (S)-3-Hydroxyhexadecanoyl-CoA + NAD+ → 3-Oxohexadecanoyl-CoA + H+ + NADH  (cytosol)
   Genes: WP_011417095.1

42. 3-hydroxyacyl-CoA dehydrogenase (3-oxooctadecanoyl-CoA), peroxisomal (HACD8), EC 1.1.1.35
   3-Oxooctadecanoyl-CoA + H+ + NADH ⇌ (S)-3-Hydroxyoctadecanoyl-CoA + NAD+  (cytosol)
   Genes: WP_011417814.1

43. 3-hydroxyacyl-CoA dehydrogenase (3-oxooctadecanoyl-CoA) (HACD8i), EC 1.1.1.35
   (S)-3-Hydroxyoctadecanoyl-CoA + NAD+ → 3-Oxooctadecanoyl-CoA + H+ + NADH  (cytosol)
   Genes: WP_011417095.1